One subsystem of Lactobacillus plantarum strain PS128 (Tjmoutinho/Lactobacillus), a genome-scale metabolic model of Lactiplantibacillus plantarum: 20 reactions and 19 genes.
The model file names no subsystems; reactions are grouped by the subsystem or pathway that their identifiers have in BiGG, VMH, KEGG or MetaCyc, so a group may be only a fragment of its pathway.

1. Creatinine iminohydrolase, EC 3.5.4.1, 3.5.4.21
   H2O + H+ + Creatinine <-> NH3 + N-Methylhydantoin  (cytosol)
   Genes: 1590_._148_._peg_._68 or 1590_._148_._peg_._824

2. 1-Pyrroline-4-hydroxy-2-carboxylate aminohydrolase (decyclizing), EC 3.5.4.22
   NH3 + 2,5-Dioxopentanoate -> H2O + H+ + 1-Pyrroline-4-hydroxy-2-carboxylate  (cytosol)
   Genes: 1590_._148_._peg_._826

3. gamma-glutamyl-gamma aminobutyric acid dehydrogenase, EC 1.2.1.-
   H2O + NADP + gamma-glutamyl-gamma-butyraldehyde -> NADPH + 2 H+ + gamma-Glutamyl-GABA  (cytosol)
   Genes: 1590_._148_._peg_._2615

4. N2-Acetyl-L-ornithine:2-oxoglutarate aminotransferase, EC 2.6.1.11
   2-Oxoglutarate + N-Acetylornithine <-> L-Glutamate + 2-Acetamido-5-oxopentanoate  (cytosol)
   Genes: 1590_._148_._peg_._1554

5. ATP:L-glutamate 5-phosphotransferase, EC 2.7.2.11
   ATP + L-Glutamate <-> ADP + L-Glutamyl 5-phosphate  (cytosol)
   Genes: 1590_._148_._peg_._2010

6. L-glutamate-5-semialdehyde:NADP+ 5-oxidoreductase (phosphorylating), EC 1.2.1.41
   NADPH + H+ + L-Glutamyl 5-phosphate -> NADP + Phosphate + L-Glutamate5-semialdehyde  (cytosol)
   Genes: 1590_._148_._peg_._2009

7. L-glutamate 5-semialdehyde dehydratase (spontaneous)
   L-Glutamate5-semialdehyde -> H2O + H+ + 1-Pyrroline-5-carboxylate  (cytosol)

8. L-Proline:NADP+ 5-oxidoreductase, EC 1.5.1.2
   NADP + L-Proline <-> NADPH + 2 H+ + 1-Pyrroline-5-carboxylate  (cytosol)
   Genes: 1590_._148_._peg_._1526

9. L-Proline:NAD+ 5-oxidoreductase, EC 1.5.1.2
   NAD + L-Proline <-> NADH + 2 H+ + 1-Pyrroline-5-carboxylate  (cytosol)
   Genes: 1590_._148_._peg_._1526

10. Acetyl-CoA:L-glutamate N-acetyltransferase, EC 2.3.1.1
   Acetyl-CoA + L-Glutamate -> CoA + H+ + N-Acetyl-L-glutamate  (cytosol)
   Genes: 1590_._148_._peg_._1556

11. N2-Acetyl-L-ornithine:L-glutamate N-acetyltransferase, EC 2.3.1.35
   L-Glutamate + N-Acetylornithine <-> Ornithine + N-Acetyl-L-glutamate  (cytosol)
   Genes: 1590_._148_._peg_._1556

12. L-ornithine carboxy-lyase (putrescine-forming), EC 4.1.1.17
   Ornithine + H+ -> CO2 + Putrescine  (cytosol)
   Genes: 1590_._148_._peg_._574

13. L-Arginine:4-aminobutanoate amidinotransferase, EC 2.1.4.1
   L-Arginine + GABA <-> Ornithine + 4-Guanidinobutanoate  (cytosol)
   Genes: 1590_._148_._peg_._2088 or 1590_._148_._peg_._2149 or 1590_._148_._peg_._2640

14. Carbamoyl-phosphate:L-ornithine carbamoyltransferase, EC 2.1.3.3
   Ornithine + Carbamoylphosphate -> Phosphate + H+ + Citrulline  (cytosol)
   Genes: 1590_._148_._peg_._1553

15. ATP:N-acetyl-L-glutamate 5-phosphotransferase, EC 2.7.2.8
   ATP + N-Acetyl-L-glutamate <-> ADP + n-acetylglutamyl-phosphate  (cytosol)
   Genes: 1590_._148_._peg_._1555 or 1590_._148_._peg_._1555

16. N-acetyl-L-glutamate-5-semialdehyde:NADP+ 5-oxidoreductase (phosphrylating), EC 1.2.1.38
   NADPH + H+ + n-acetylglutamyl-phosphate -> NADP + Phosphate + 2-Acetamido-5-oxopentanoate  (cytosol)
   Genes: 1590_._148_._peg_._1557

17. 4-Guanidinobutanamide amidohydrolase, EC 3.5.1.4
   H2O + 4-Guanidinobutanamide -> NH3 + 4-Guanidinobutanoate  (cytosol)
   Genes: 1590_._148_._peg_._1622

18. carbamoyl-phosphate:N2-acetyl-L-ornithine carbamoyltransferase, EC 2.1.3.9
   Carbamoylphosphate + N-Acetylornithine -> Phosphate + H+ + N-Acetyl-L-citrulline  (cytosol)
   Genes: 1590_._148_._peg_._1113 or 1590_._148_._peg_._2150

19. 4-aminobutanal:NAD+ 1-oxidoreductase, EC 1.2.1.-, 1.2.1.19, 1.2.1.3
   H2O + NAD + 4-Aminobutanal -> NADH + 2 H+ + GABA  (cytosol)
   Genes: 1590_._148_._peg_._2615

20. rxn05126, EC 1.2.1.-
   H2O + NAD + gamma-glutamyl-gamma-butyraldehyde -> NADH + 2 H+ + gamma-Glutamyl-GABA  (cytosol)
   Genes: 1590_._148_._peg_._2615

Genes: 1590_._148_._peg_._2010, 1590_._148_._peg_._1556, 1590_._148_._peg_._68, 1590_._148_._peg_._824, 1590_._148_._peg_._574, 1590_._148_._peg_._826, 1590_._148_._peg_._2615, 1590_._148_._peg_._1554, 1590_._148_._peg_._1622, 1590_._148_._peg_._1555, 1590_._148_._peg_._1526, 1590_._148_._peg_._1113, 1590_._148_._peg_._2150, 1590_._148_._peg_._2088, 1590_._148_._peg_._2149, 1590_._148_._peg_._2640, 1590_._148_._peg_._2009, 1590_._148_._peg_._1557, 1590_._148_._peg_._1553

Subsystem: Arginine and proline metabolism